Nicotinate and nicotinamide metabolism in Cytophaga hutchinsonii ATCC 33406
Subsystem of KBase model GCF_000014145.1, a genome-scale metabolic model of Cytophaga hutchinsonii ATCC 33406. It holds 7 reactions and 5 genes.
The model file names no subsystems; reactions are grouped by the subsystem or pathway that their identifiers have in BiGG, VMH, KEGG or MetaCyc, so a group may be only a fragment of its pathway.

- PPi + Nicotinamide ribonucleotide <-> PRPP + Nicotinamide in the cytosol. nicotinamide-D-ribonucleotide:diphosphate phospho-alpha-D-ribosyltransferase (EC 2.4.2.12), encoded by CHU_RS11790.
- H+ + PRPP + Quinolinate -> CO2 + PPi + Nicotinate ribonucleotide in the cytosol. Nicotinate-nucleotide:pyrophosphate phosphoribosyltransferase (carboxylating) (EC 2.4.2.19), encoded by CHU_RS18120.
- ATP + Nicotinate ribonucleotide <-> PPi + Deamido-NAD in the cytosol. ATP:nicotinamide-nucleotide adenylyltransferase (EC 2.7.7.1, 2.7.7.18), encoded by CHU_RS02960.
- H2O + ATP + L-Glutamine + Deamido-NAD -> NAD + PPi + AMP + L-Glutamate + 2 H+ in the cytosol. Deamido-NAD+:L-glutamine amido-ligase (AMP-forming) (EC 6.3.5.1), encoded by CHU_RS11755.
- ATP + NH3 + Deamido-NAD -> NAD + PPi + AMP + 2 H+ in the cytosol. deamido-NAD+:ammonia ligase (AMP-forming) (EC 6.3.1.5, 6.3.5.1), encoded by CHU_RS11755.
- PRPP + Niacin -> PPi + Nicotinate ribonucleotide in the cytosol. Nicotinate D-ribonucleotide:diphosphate phosphoribosyltransferase (EC 2.4.2.11), no gene assigned.
- ATP + NAD <-> NADP + ADP + H+ in the cytosol. ATP:NAD+ 2'-phosphotransferase (EC 2.7.1.23), encoded by CHU_RS16570.